One subsystem of RA11 (SystemsBioinformatics/pub-data), a genome-scale metabolic model of Pseudomonas putida KT2440: 4 reactions and 5 genes.

1. trans-2-decenoyl-ACP isomerase;trans-2-decenoyl-[acyl-carrier-protein] isomerase;trans-2-decenoyl-[acyl-carrier protein] isomerase;(2E)-dec-2-enoyl-[acp] isomerase, EC 5.3.3.14
   O-(S-2E-decenoylpantetheine-4'-phosphoryl)-L-serine residue <=> Cis-delta-3-decenoyl-ACPs  (system)
   Genes: PP_4174

2. beta-keto-cis-Delta5-dodecenoyl-[acp] synthase;(5Z)-3-oxo-dodec-5-enoyl-[acp] synthase, EC 2.3.1.179, 2.3.1.41
   Cis-delta-3-decenoyl-ACPs + Malonyl-acyl-carrierprotein- + H+ => Acyl carrier protein + CO2 + O-[S-3-oxo-(5Z-dodecenoylpantetheine)-4'-phosphoryl]-L-serine residue  (system)
   Genes: PP_4175
   Evidence: PMID 11566998

3. 3-oxo-cis-Delta5-dodecenoyl-[acp] reductase, EC 1.1.1.100
   NADPH + H+ + O-[S-3-oxo-(5Z-dodecenoylpantetheine)-4'-phosphoryl]-L-serine residue => NADP+ + O-[S-(3R)-hydroxy-(5Z)-dodecenoylpantetheine-4'-phosphoryl]-L-serine residue  (system)
   Genes: PP_0581 or PP_1914

4. 3-hydroxy cis Delta5-dodecenoyl-[acp] dehydratase, EC 4.2.1.59
   O-[S-(3R)-hydroxy-(5Z)-dodecenoylpantetheine-4'-phosphoryl]-L-serine residue => O-[S-(2E,5Z-dodecadienoylpantetheine)-4'-phosphoryl]-L-serine residue + H2O  (system)
   Genes: PP_1602

Genes: PP_4174, PP_4175, PP_0581, PP_1914, PP_1602

Subsystem: (5Z)-dodec-5-enoate biosynthesis II